filtered-Reactions.tbl (DriesClose/Validation-PaRMMoSaHN): FUCDEGRA-NP
Organism: an organism or community that the file does not name
4 reactions and 2 genes.

reaction | equation | compartment | EC | gene rule | PMID
rxn01305_c0: 1,2-Ethanediol:NAD+ oxidoreductase | NAD + 1,2-Ethanediol <-> H+ + NADH + Glycolaldehyde | cytosol | 1.1.1.77 | BCPNCO_19285 or BCPNCO_19935 | -
rxn01615_c0: Propane-1,2-diol:NAD+ oxidoreductase | NAD + 1,2-Propanediol <-> H+ + NADH + L-Lactaldehyde | cytosol | 1.1.1.77 | BCPNCO_19285 or BCPNCO_19935 | -
rxn15317_c0: (S)-Propane-1,2-diol:NAD+ oxidoreductase | NAD + (2S)-propane-1,2-diol <-> H+ + NADH + L-Lactaldehyde | cytosol | 1.1.1.77 | BCPNCO_19285 or BCPNCO_19935 | -
rxn02209_c0: (R)-Propane-1,2-diol:NAD+ oxidoreductase | NAD + (R)-1,2-Propanediol <-> H+ + NADH + D-Lactaldehyde | cytosol | 1.1.1.77 | BCPNCO_19285 or BCPNCO_19935 | -

Genes: BCPNCO_19285, BCPNCO_19935